485.9947 (emmamglass/PATHGENN), a genome-scale metabolic model of Neisseria gonorrhoeae: subsystems with one or two reactions
The model file names no subsystems; reactions are grouped by the subsystem or pathway that their identifiers have in BiGG, VMH, KEGG or MetaCyc, so a group may be only a fragment of its pathway.
Identifiers like hsd:SD1D_2114 are KEGG genes, often of other species, which seem to stand in for this genome's matching genes.

Glycerolipid metabolism
1. Phosphatidylglycerol:Membrane-Derived-Oligosaccharide-D-Glucose Glycerophosphotransferase (rxn06850_c), EC 2.7.8.20
   Diglucosyl-diacylglycerol + Phosphatidylglycerol <-> Glycerophosphoglycoglycerolipid + 1,2-Diacyl-sn-glycerol  (cytosol)
   Genes: hsd:SD1D_2114 or rxy:Rxyl_0854
2. ATP:1,2-diacylglycerol 3-phosphotransferase (rxn06139_c), EC 2.7.1.107
   1,2-Diacyl-sn-glycerol + ATP <-> 1,2-diacyl-sn-glycerol 3-phosphate + ADP + H+  (cytosol)
   Genes: ngk:NGK_0296 or apr:Apre_0330

Inositol phosphate metabolism
1. 1D-myo-Inositol 1-phosphate phosphohydrolase (rxn30897_c), EC 3.1.3.25
   Inositol 1-phosphate + H2O -> L-Inositol + Phosphate  (cytosol)
   Genes: ngo:NGO2161 or ngk:NGK_1235
2. 1D-myo-Inositol 4-phosphate phosphohydrolase (rxn28169_c), EC 3.1.3.25
   Inositol 4-phosphate + H2O -> Phosphate + L-Inositol  (cytosol)
   Genes: ngo:NGO2161 or ngk:NGK_1235

Sphingolipid metabolism
1. Sulfatide sulfohydrolase (rxn06798_c), EC 3.1.6.1, 3.1.6.8
   Sulfatide + H2O <-> Sulfate + Cerebroside + H+  (cytosol)
   Genes: pcay:FRD00_07775
2. Acylneuraminyl hydrolase (rxn15443_c), EC 3.2.1.18
   5-acetamido-3,5-dideoxy-D-glycero-beta-D-galacto-non-2-ulopyranosonate + Cerebroside <-> GM4 + H2O  (cytosol)
   Genes: fcl:A4G17_07460

Steroid hormone biosynthesis
1. Estrone 3-sulfate sulfohydrolase (rxn02798_c), EC 3.1.6.1, 3.1.6.2
   Estrone 3-sulfate + H2O -> Estrone + Sulfate + H+  (cytosol)
   Genes: pcay:FRD00_07775

Butirosin and neomycin biosynthesis
1. FMNH2:NAD+ oxidoreductase (rxn03974_c), EC 1.5.1.-, 1.5.1.29, 1.5.1.39
   FMNH2 + NAD <-> FMN + NADH + H+  (cytosol)
   Genes: lje:BUE77_07795 or ngo:NGO0059

Chloroalkane and chloroalkene degradation
1. Reduced Ferredoxin:Acetylene Oxidoreductase (Atp-Hydrolysing) (rxn06926_c), EC 1.18.6.1
   Ethyne + H2O + ATP + H+ + Reducedferredoxin <-> Ethylene + ADP + Phosphate + Oxidizedferredoxin  (cytosol)
   Genes: mmq:MmarC5_1528 or fpla:A4U99_06700
2. cis-3-Chloro-2-propene-1-ol:NAD+ oxidoreductase (rxn14089_c), EC 1.1.1.1
   cis-3-Chloro-2-propene-1-ol + NAD <-> cis-3-Chloroallyl aldehyde + NADH + H+  (cytosol)
   Genes: nmz:NMBNZ0533_1293 or kpn:KPN_pKPN5p08257 or ngo:NGO1442 or std:SPPN_10495 or ngk:NGK_1317

Galactose metabolism
1. 4-epimerase (rxn38829_c), EC 5.1.3.2
   UDP-glucose <-> UDP-galactose  (cytosol)
   Genes: nmz:NMBNZ0533_0083 or ngo:NGO1896 or fbt:D770_06270

C5-Branched dibasic acid metabolism
1. Itaconate--CoA ligase (ADP-forming) (rxn30152_c), EC 6.2.1.5
   Itaconate + ATP + CoA <-> Itaconyl-CoA + ADP + Phosphate  (cytosol)
   Genes: ngk:NGK_0887 or ngo:NGO0912

Biosynthesis of unsaturated fatty acids
1. rxn07573 (rxn07573_c), EC 1.1.1.-
   3-Oxostearoyl-CoA + NADPH + H+ <-> 3-Hydroxystearoyl-CoA + NADP  (cytosol)
   Genes: pms:KNP414_06812 or ngk:NGK_1582 or ngo:NGO2163

Glycosphingolipid biosynthesis - ganglio series
1. N-Acetyl-D-galactosaminyl-(N-acetylneuraminyl)-D-galactosyl-D- glucosylceramide N-acetylhexosaminohydrolase (rxn15478_c), EC 3.2.1.52
   GM2 + H2O <-> N-Acetyl-beta-D-galactosamine + GM3  (cytosol)
   Genes: fls:GLV81_17580 or gdj:Gdia_1396

pyruvate fermentation to acetate and lactate I
1. Pyruvate Dehydrogenase (rxn30418_c), EC 1.2.1.-, 1.2.1.M10, 1.2.4.1
   NAD + CoA + Pyruvate <-> NADH + CO2 + Acetyl-CoA  (cytosol)
   Genes: ngo:NGO0562 or ngk:NGK_0885 or ngo:NGO0565 or ngk:NGK_0874 or ngk:NGK_1360

superpathway of cytosolic glycolysis (plants), pyruvate dehydrogenase and TCA cycle
1. 2-Oxoglutarate dehydrogenase complex (rxn17745_c), EC 1.2.1.M9, 1.2.4.2, 1.8.1.4
   NAD + CoA + 2-Oxoglutarate <-> NADH + CO2 + Succinyl-CoA  (cytosol)
   Genes: ngo:NGO0562 or ngk:NGK_0885 or ngk:NGK_0882 or ngo:NGO0916 or ngk:NGK_0874

Fluorobenzoate degradation
1. 5-fluoromuconolactone lactonohydrolase (rxn07908_c), EC 3.1.1.45
   5-Fluoromuconolactone + H2O <-> F- + 2 H+ + Maleylacetate  (cytosol)
   Genes: pkd:F8A10_09165 or xba:C7S18_18470
2. 4-fluoromuconolactone lactonohydrolase (rxn07909_c), EC 3.1.1.45
   4-Fluoromuconolactone + H2O <-> 2 H+ + F- + Maleylacetate  (cytosol)
   Genes: pkd:F8A10_09165 or xba:C7S18_18470

Kdo transfer to lipid IVA III (Chlamydia)
1. Cmp-3-Deoxy-D-Manno-Oct-2-Ulosonate:(Kdo)2-Lipid Iva 3-Deoxy-D-Manno-Oct-2-Ulosonate Transferase [(2->8) Glycosidic Bond-Forming] (rxn16607_c), EC 2.4.99.14
   CMP-KDO + kdo2-lipid iva <-> Kdo3-lipid IVA + CMP + H+  (cytosol)
   Genes: hor:Hore_18890 or ngk:NGK_2338

Naphthalene degradation
1. Alcohol:Nad+ Oxidoreductase (rxn31891_c), EC 1.1.1.1
   (2-Naphthyl)methanol + NAD <-> 2-Naphthaldehyde + NADH + H+  (cytosol)
   Genes: nmz:NMBNZ0533_1293 or kpn:KPN_pKPN5p08257 or ngo:NGO1442 or std:SPPN_10495 or ngk:NGK_1317
2. 1-Hydroxymethylnaphthalene:Nad+ Oxidoreductase (rxn04726_c), EC 1.1.1.1
   1-Naphthalenemethanol + NAD <-> 1-Naphthaldehyde + NADH + H+  (cytosol)
   Genes: nmz:NMBNZ0533_1293 or kpn:KPN_pKPN5p08257 or ngo:NGO1442 or std:SPPN_10495 or ngk:NGK_1317

Retinol metabolism
1. Retinol Dehydrogenase (rxn32074_c), EC 1.1.1.1, 1.1.1.105
   Retinol + NAD <-> Retinal + NADH + H+  (cytosol)
   Genes: nmz:NMBNZ0533_1293 or kpn:KPN_pKPN5p08257 or ngo:NGO1442 or std:SPPN_10495 or ngk:NGK_1317

enterobacterial common antigen biosynthesis
1. Udp-N-Acetyl-D-Glucosamine:Undecaprenyl-Phosphate N-Acetyl-D-Glucosamine Phosphotransferase (rxn08040_c), EC 2.7.8.33
   UDP-N-acetylglucosamine + Undecaprenylphosphate <-> Undecaprenyl diphospho N-acetyl-glucosamine + UMP  (cytosol)
   Genes: gur:Gura_3046

Butanoate metabolism
1. (R,R)-Butane-2,3-diol:NAD+ oxidoreductase (rxn02112_c), EC 1.1.1.4
   BDOH + NAD <-> ACTN + NADH + H+  (cytosol)
   Genes: ngo:NGO0186
2. (R)-Acetoin:NAD+ oxidoreductase (rxn15373_c), EC 1.1.1.303
   (-)-acetoin + NAD <-> DTYL + NADH + H+  (cytosol)
   Genes: ngo:NGO0186

cyanate degradation
1. Carbonic acid hydro-lyase (rxn37640_c), EC 4.2.1.1
   H+ + H2CO3 <-> H2O + CO2  (cytosol)
   Genes: ngk:NGK_2541 or ngo:NGO0574

superpathway of seleno-compound metabolism
1. O3-Acetyl-L-serine acetate-lyase (adding hydrogen sulfide) (rxn35480_c), EC 2.5.1.47
   O-Acetyl-L-serine + Selenide <-> Selenocysteine + Acetate  (cytosol)
   Genes: pfla:Pflav_073950 or ngk:NGK_0494 or salo:EF888_15515

D-Alanine metabolism
1. ALAR (rxn38030_c), EC 5.1.1.1
   L-Alanine <-> D-Alanine  (cytosol)
   Genes: ngk:NGK_1514
2. ALAALAr (rxn38070_c), EC 6.3.2.4
   ATP + 2 D-Alanine -> Ala-Ala + ADP + Phosphate + H+  (cytosol)
   Genes: gme:Gmet_0415 or ngo:NGO1531

Carbon fixation in photosynthetic organisms
1. Transketolase, Putative (rxn31366_c), EC 2.2.1.1
   D-fructose-6-phosphate + Glyceraldehyde3-phosphate <-> D-Xylulose5-phosphate + D-Erythrose4-phosphate  (cytosol)
   Genes: ngo:NGO1028
2. Sedoheptulose 1,7-Bisphosphate D-Glyceraldehyde-3-Phosphate-Lyase (rxn31868_c), EC 4.1.2.-, 4.1.2.13
   Glycerone-phosphate + D-Erythrose4-phosphate <-> Sedoheptulose 1,7-bisphosphate  (cytosol)
   Genes: ngo:NGO0034

Limonene and pinene degradation
1. Perillyl-alcohol:NAD+ oxidoreductase (rxn02772_c), EC 1.1.1.144
   Perillyl alcohol + NAD <-> Perillaldehyde + NADH + H+  (cytosol)
   Genes: ag:AAC25032
2. 4-isopropenyl-7-methyloxepan-2-one lactonohydrolase (rxn14136_c), EC 3.1.1.83
   (4S,7R)-4-Isopropenyl-7-methyl-2-oxo-oxepanone + H2O -> (3S)-6-Hydroxy-3-isopropenyl-heptanoate + H+  (cytosol)
   Genes: lmoi:VV02_08280

molybdenum cofactor biosynthesis
1. ATP:molybdopterin adenylyltransferase (rxn16574_c), EC 2.7.7.75
   Molybdopterin + ATP <-> 5'-O-{[({[(5aR,8R,9aR)-2-amino-4-oxo-6-sulfanyl-7-sulfido-3,5,5a,8,9a,10-hexahydro-4H-pyrano[3,2-g]pteridin-8-yl]methoxy}phosphinato)oxy]phosphinato}adenosine + PPi  (cytosol)
   Genes: rpne:NCTC8284_03738
2. Adenylyl-Molybdopterin:Molybdate Molybdate Transferase (Amp-Forming) (rxn16583_c), EC 2.10.1.1
   Molybdate + 5'-O-{[({[(5aR,8R,9aR)-2-amino-4-oxo-6-sulfanyl-7-sulfido-3,5,5a,8,9a,10-hexahydro-4H-pyrano[3,2-g]pteridin-8-yl]methoxy}phosphinato)oxy]phosphinato}adenosine + H+ <-> Mo-molybdopterin + H2O + AMP  (cytosol)
   Genes: aai:AARI_04680 or jlv:G3257_23770 or iva:Isova_2221

Aminoacyl-tRNA biosynthesis
1. Glu-Trna(Gln):L-Glutamine Amido-Ligase(Adp-Forming) (rxn10534_c), EC 6.3.5.7
   Glu-tRNA(Gln) + H2O + ATP + L-Glutamine <-> Gln-tRNA(Gln) + ADP + Phosphate + L-Glutamate + H+  (cytosol)
   Genes: ngo:NGO0663 or ngo:NGO0662 or ngo:NGO0660
2. Asp-tRNA(Asn):L-glutamine amido-ligase (ADP-forming) (rxn11595_c), EC 6.3.5.6
   Asn-tRNA(Asn) + ADP + Phosphate + L-Glutamate + 2 H+ <-> Asp-tRNA(Asn) + H2O + ATP + L-Glutamine  (cytosol)
   Genes: ngo:NGO0663 or ngo:NGO0662 or ngo:NGO0660

unsaturated, even numbered fatty acid beta-oxidation
1. Atech2 (rxn32636_c), EC 4.2.1.119, 4.2.1.17, 4.2.1.55
   3-Hydroxybutanoyl-CoA <-> H2O + Crotonyl-CoA  (cytosol)
   Genes: dex:HWD60_13890

Arachidonic acid metabolism
1. Glutathione: 15-HPETE oxidoreductase (rxn04841_c), EC 1.11.1.9
   15(S)-HPETE + 2 GSH -> Oxidized glutathione + 15(S)-HETE + H2O  (cytosol)
   Genes: oih:OB0570
2. Glutathione: 5-HPETE oxidoreductase (rxn04840_c), EC 1.11.1.9
   5(S)-HPETE + 2 GSH -> 5-HETE + H2O + Oxidized glutathione  (cytosol)
   Genes: oih:OB0570

Lipoic acid metabolism
1. octanoyl-[acp]:protein N6-octanoyltransferase (rxn07580_c), EC 2.3.1.181
   Apoprotein + Octanoyl-ACP <-> Protein N6-(octanoyl)lysine + H+ + ACP  (cytosol)
   Genes: ngk:NGK_1020

Pentose and glucuronate interconversions
1. GALU (rxn38117_c), EC 2.7.7.9
   UTP + Glucose-1-phosphate <-> PPi + UDP-glucose  (cytosol)
   Genes: ngo:NGO0220
2. D-Altronate:NAD+ 3-oxidoreductase (rxn01857_c), EC 1.1.1.58
   D-Altronate + NAD <-> D-Tagaturonate + NADH + H+  (cytosol)
   Genes: sbu:SpiBuddy_3010

Lysine degradation
1. glutarate-semialdehyde:NAD+ oxidoreductase (rxn01729_c), EC 1.2.1.20
   5-Oxopentanoate + H2O + NAD <-> Glutarate + NADH + 2 H+  (cytosol)
   Genes: ngo:NGO1061

Ether lipid metabolism
1. Plasmanylcholine 2-acylhydrolase (rxn07264_c), EC 3.1.1.4
   1-Radyl-2-acyl-sn-glycero-3-phosphocholine + H2O <-> 1-Alkyl-sn-glycero-3-phosphocholine + Carboxylic acid + H+  (cytosol)
   Genes: ngk:NGK_1764
2. Plasmenylethanolamine 2-acylhydrolase (rxn07256_c), EC 3.1.1.4
   Plasmenylethanolamine + H2O <-> 1-Alkenylglycerophosphoethanolamine + Carboxylic acid + H+  (cytosol)
   Genes: ngk:NGK_1764

superpathway of (Kdo)2-lipid A biosynthesis
1. D-Arabinose-5-Phosphate Aldose-Ketose-Isomerase (rxn32044_c), EC 5.3.1.13
   D-Ribulose5-phosphate <-> D-Arabinose5-phosphate  (cytosol)
   Genes: ngk:NGK_1912

Caprolactam degradation
1. epsilon-Caprolactone lactonohydrolase (rxn02663_c), EC 3.1.1.-, 3.1.1.17
   2-Oxepanone + H2O -> 6-Hydroxyhexanoate + H+  (cytosol)
   Genes: lmoi:VV02_08280

glycerol degradation V
1. Phosphoenolpyruvate:glycerone phosphotransferase (rxn00745_c), EC 2.7.1.121
   Glycerone + Phosphoenolpyruvate -> Pyruvate + Glycerone-phosphate  (cytosol)
   Genes: cqf:GBG65_15510

Biosynthesis of type II polyketide backbone
1. R09265 (rxn16125_c), EC 4.2.1.-
   7,9,12-Octaketide intermediate 2 <-> 7,9,12-Octaketide intermediate 3 + 2 H2O  (cytosol)
   Genes: cai:Caci_3550

superpathway of fatty acid biosynthesis initiation (E. coli)
1. Malonyl-[Acyl-Carrier-Protein] Carboxy-Lyase (rxn08861_c), EC 2.3.1.-, 2.3.1.41, 4.1.1.-
   Malonyl-acyl-carrierprotein- -> CO2 + Acetyl-ACP  (cytosol)

thiazole component of thiamine diphosphate biosynthesis IV
1. rxn45535_c, EC 2.4.2.59
   NAD + Glycine + H2S -> 2-carboxylate-4-methyl-5-beta-(ethyl adenosine 5-diphosphate) thiazole + 3 H2O + H+ + Nicotinamide  (cytosol)

iron reduction and absorption
1. RXN-9458.ce (rxn25583_c)
   2 Fe2+ [extracellular] -> 2 Fe2+ [cytosol]

thiazole biosynthesis III (eukaryotes)
1. Rxnqt-4301.C (rxn27030_c)
   H2O + 2-carboxylate-4-methyl-5-beta-(ethyl adenosine 5-diphosphate) thiazole -> CO2 + AMP + H+ + 4-Methyl-5--2-phosphoethyl-thiazole  (cytosol)

thiosulfate oxidation II (via tetrathionate)
1. Thiosulfate:Quinone Oxidoreductase (rxn35652_c), EC 1.8.5.2
   2 H2S2O3 + (4-hydroxyphenyl)oxidanyl -> H+ + Quinol + Tetrathionate  (cytosol)

L-proline biosynthesis II (from arginine)
1. L-Citrulline N5-carbamoyldihydrolase (rxn00465_c), EC 3.5.1.20
   H2O + 2 H+ + Citrulline -> CO2 + NH3 + Ornithine  (cytosol)